170187.11 (emmamglass/Bacterial_Pathogens_GENRE_Database): Chloroalkane and chloroalkene degradation
Organism: Streptococcus pneumoniae TIGR4
4 reactions and 6 genes.
The model file names no subsystems; reactions are grouped by the subsystem or pathway that their identifiers have in BiGG, VMH, KEGG or MetaCyc, so a group may be only a fragment of its pathway.
The model names genes by KEGG entries, such as dia:Dtpsy_1592. These are probably homologs, not this organism's own genes.

1. cis-1,3-Dichloropropene chlorohydrolase, EC 3.8.1.5
   cis-1,3-Dichloropropene + H2O <-> H+ + Cl- + cis-3-Chloro-2-propene-1-ol  (cytosol)
   Genes: dia:Dtpsy_1592

2. 1,2-Dichloroethane halidohydrolase, EC 3.8.1.5
   Dutch liquid + H2O <-> 2-Chloroethanol + H+ + Cl-  (cytosol)
   Genes: dia:Dtpsy_1592

3. trans-1,3-Dichloropropene chlorohydrolase, EC 3.8.1.5
   trans-1,3-Dichloropropene + H2O <-> trans-3-Chloro-2-propene-1-ol + H+ + Cl-  (cytosol)
   Genes: dia:Dtpsy_1592

4. cis-3-Chloro-2-propene-1-ol:NAD+ oxidoreductase, EC 1.1.1.1
   cis-3-Chloro-2-propene-1-ol + NAD <-> cis-3-Chloroallyl aldehyde + NADH + H+  (cytosol)
   Genes: spn:SP_2026 or spn:SP_1855 or spn:SP_0285 or snx:SPNOXC19020 or std:SPPN_10495

Genes: spn:SP_2026, spn:SP_1855, spn:SP_0285, snx:SPNOXC19020, std:SPPN_10495, dia:Dtpsy_1592